GCF_000154205.1_ASM15420v1_genomic (zimmmermann-kogadeeva-group/GEMsembler): ethylene biosynthesis I (plants)
Organism: an organism or community that the file does not name
3 reactions and 3 genes.

- H2O + ATP + L-Methionine → H+ + Phosphate + PPi + S-Adenosyl-L-methionine in the cytosol. ATP:L-methionine S-adenosyltransferase (EC 2.5.1.6, 2.4.2.13), encoded by NZ_DS362235.1_58791_60080. KEGG R00177; MetaNetX MNXR101407.
- S-Adenosyl-L-methionine ⇌ H+ + 5-Methylthioadenosine + 1-Aminocyclopropane-1-carboxylate in the cytosol. S-adenosyl-L-methionine methylthioadenosine-lyase (1-aminocyclopropane-1-carboxylate-forming) (EC 4.4.1.14), encoded by NZ_DS362220.1_144831_143671 or NZ_DS362236.1_40060_38906. KEGG R00179; MetaNetX MNXR95394.
- H2O + ATP + Selenomethionine → H+ + Phosphate + PPi + Se-Adenosylselenomethionine in the cytosol. ATP:L-selenomethione S-adenosyltransferase (EC 2.5.1.6, 2.4.2.13), encoded by NZ_DS362235.1_58791_60080. KEGG R04771; MetaNetX MNXR104321.

Genes: NZ_DS362235.1_58791_60080, NZ_DS362220.1_144831_143671, NZ_DS362236.1_40060_38906